One subsystem of Methanothermobacter_A_sp_ (MetabioinfomicsLab/Sanguineti_2025_code), a genome-scale metabolic model of an organism or community that the file does not name: 9 reactions and 6 genes.

1. ATP:pyruvate,water phosphotransferase, EC 2.7.9.2
   Pyruvate + H2O + ATP -> 3 H+ + Phosphate + AMP + Phosphoenolpyruvate  (cytosol)
   Genes: mca_mca_bin_63425_contig_85769_7886_10096

2. 2-phospho-D-glycerate hydro-lyase (phosphoenolpyruvate-forming), EC 4.2.1.11
   2-Phospho-D-glycerate <-> H2O + Phosphoenolpyruvate  (cytosol)
   Genes: mca_mca_bin_63425_contig_30677_1913_696

3. ATP:pyruvate,phosphate phosphotransferase, EC 2.7.9.1
   Pyruvate + ATP + Phosphate -> 2 H+ + PPi + AMP + Phosphoenolpyruvate  (cytosol)
   Genes: mca_mca_bin_63425_contig_85769_7886_10096

4. 2-Phospho-D-glycerate 2,3-phosphomutase, EC 5.4.2.1, 2.7.5.3
   2-Phospho-D-glycerate <-> 3-Phosphoglycerate  (cytosol)
   Genes: mca_mca_bin_63425_contig_153007_8527_7352

5. ATP:3-phospho-D-glycerate 1-phosphotransferase, EC 2.7.2.3
   ATP + 3-Phosphoglycerate <-> ADP + 1,3-Bisphospho-D-glycerate  (cytosol)
   Genes: mca_mca_bin_63425_contig_50764_2112_913

6. D-Glyceraldehyde-3-phosphate:NADP+ oxidoreductase(phosphorylating), EC 1.2.1.13
   H+ + NADPH + 1,3-Bisphospho-D-glycerate -> Phosphate + NADP + Glyceraldehyde3-phosphate  (cytosol)
   Genes: mca_mca_bin_63425_contig_75396_1853_3250

7. D-glyceraldehyde 3-phosphate:NADP+ oxidoreductase, EC 1.2.1.9
   H2O + NADP + Glyceraldehyde3-phosphate -> 2 H+ + NADPH + 3-Phosphoglycerate  (cytosol)
   Genes: mca_mca_bin_63425_contig_75396_1886_3250

8. 3-phospho-D-glycerate 1,2-phosphomutase, EC 5.4.2.1, 2.7.5.3
   H+ + 1,3-Bisphospho-D-glycerate -> DPG  (cytosol)
   Genes: mca_mca_bin_63425_contig_153007_8527_7352

9. 3-Phospho-D-erythronate hydro-lyase, EC 4.2.1.11
   3-Phospho-D-erythronate <-> H2O + Phosphoenol-4-deoxy-3-tetrulosonate  (cytosol)
   Genes: mca_mca_bin_63425_contig_30677_1913_696

Genes: mca_mca_bin_63425_contig_85769_7886_10096, mca_mca_bin_63425_contig_30677_1913_696, mca_mca_bin_63425_contig_75396_1886_3250, mca_mca_bin_63425_contig_75396_1853_3250, mca_mca_bin_63425_contig_50764_2112_913, mca_mca_bin_63425_contig_153007_8527_7352

Subsystem: seed.pwy73